# Lipoic acid metabolism - Rhodococcus erythropolis BG43
KEGG pathway reb00785
Organism: Rhodococcus erythropolis BG43 (Prokaryotes > Bacteria > Actinomycetota > Rhodococcus)
Derived from the reference map by orthology, which does not show that the pathway is active here.
Only part of this genome's gene assignments is listed here.
Class: Metabolism > Metabolism of cofactors and vitamins

## Pyruvate oxidation, pyruvate => acetyl-CoA (module M00307, complete in this genome)
Step 1: Pyruvate + Thiamin diphosphate => 2-(alpha-Hydroxyethyl)thiamine diphosphate. Pyruvate + Thiamin diphosphate <=> 2-(alpha-Hydroxyethyl)thiamine diphosphate + CO2 (R00014, EC 1.2.4.1). Catalysed by pyruvate dehydrogenase E1 component: XU06_00285, XU06_17085.
Step 2: 2-(alpha-Hydroxyethyl)thiamine diphosphate + Enzyme N6-(lipoyl)lysine <=> [Dihydrolipoyllysine-residue acetyltransferase] S-acetyldihydrolipoyllysine + Thiamin diphosphate (R03270, EC 1.2.4.1). Catalysed by pyruvate dehydrogenase E1 component: XU06_00285, XU06_17085.
Step 3: [Dihydrolipoyllysine-residue acetyltransferase] S-acetyldihydrolipoyllysine => Acetyl-CoA + Enzyme N6-(dihydrolipoyl)lysine. Acetyl-CoA + Enzyme N6-(dihydrolipoyl)lysine <=> CoA + [Dihydrolipoyllysine-residue acetyltransferase] S-acetyldihydrolipoyllysine (R02569, EC 2.3.1.12). Catalysed by pyruvate dehydrogenase E2 component (dihydrolipoyllysine-residue acetyltransferase): XU06_16810, XU06_21790.
* Alternative to steps 1-3: Pyruvate => Acetyl-CoA. Pyruvate + CoA + NAD+ <=> Acetyl-CoA + CO2 + NADH + H+ (R00209, EC 1.2.1.104). Catalysed by pyruvate dehydrogenase E1 component: XU06_00285, XU06_17085; dihydrolipoyl dehydrogenase: XU06_07550, XU06_21785, XU06_29005, XU06_29385; pyruvate dehydrogenase E2 component (dihydrolipoyllysine-residue acetyltransferase): XU06_16810, XU06_21790.
Step 4: Enzyme N6-(dihydrolipoyl)lysine <=> Enzyme N6-(lipoyl)lysine. Enzyme N6-(dihydrolipoyl)lysine + NAD+ <=> Enzyme N6-(lipoyl)lysine + NADH + H+ (R07618, EC 1.8.1.4). Catalysed by dihydrolipoyl dehydrogenase: XU06_07550, XU06_21785, XU06_29005, XU06_29385.

## Lipoic acid biosynthesis, plants and bacteria, octanoyl-ACP => dihydrolipoyl-E2/H (module M00881, complete in this genome)
Step 1: Octanoyl-[acp] => [Lipoyl-carrier protein E2]-N6-octanoyl-L-lysine. Octanoyl-[acp] + Lipoyl-carrier protein E2 <=> [Lipoyl-carrier protein E2]-N6-octanoyl-L-lysine + Acyl-carrier protein (R12427, EC 2.3.1.181). Catalysed by lipoyl(octanoyl) transferase: XU06_16820.
Step 2: [Lipoyl-carrier protein E2]-N6-octanoyl-L-lysine => Enzyme N6-(dihydrolipoyl)lysine. [Lipoyl-carrier protein E2]-N6-octanoyl-L-lysine + [Fe-S] cluster scaffold protein carrying a [4Fe-4S]2+ cluster + 2 S-Adenosyl-L-methionine + 2 Reduced [2Fe-2S] ferredoxin + 8 H+ <=> Enzyme N6-(dihydrolipoyl)lysine + [Fe-S] cluster scaffold protein + 2 Hydrogen sulfide + 4 Fe2+ + 2 L-Methionine + 2 5'-Deoxyadenosine + 2 Oxidized [2Fe-2S] ferredoxin (R12423, EC 2.8.1.8). Catalysed by lipoyl synthase: XU06_16825, XU06_29580.
Step 3: From the substrate of step 1: Octanoyl-[acp] => [Glycine cleavage system H]-N6-octanoyl-L-lysine. Octanoyl-[acp] + Glycine cleavage system H <=> [Glycine cleavage system H]-N6-octanoyl-L-lysine + Acyl-carrier protein (R12428, EC 2.3.1.181). Catalysed by lipoyl(octanoyl) transferase: XU06_16820.
Step 4: [Glycine cleavage system H]-N6-octanoyl-L-lysine => Dihydrolipoylprotein. [Glycine cleavage system H]-N6-octanoyl-L-lysine + [Fe-S] cluster scaffold protein carrying a [4Fe-4S]2+ cluster + 2 S-Adenosyl-L-methionine + 2 Reduced [2Fe-2S] ferredoxin + 8 H+ <=> Dihydrolipoylprotein + [Fe-S] cluster scaffold protein + 2 Hydrogen sulfide + 4 Fe2+ + 2 L-Methionine + 2 5'-Deoxyadenosine + 2 Oxidized [2Fe-2S] ferredoxin (R12424, EC 2.8.1.8). Catalysed by lipoyl synthase: XU06_16825, XU06_29580.

## Glycine cleavage system (module M00621, complete in this genome)
Step 1: Glycine + Lipoylprotein <=> [Protein]-S8-aminomethyldihydrolipoyllysine + CO2 (R03425, EC 1.4.4.2). Catalysed by glycine cleavage system P protein (glycine dehydrogenase): XU06_15045.
Step 2: [Protein]-S8-aminomethyldihydrolipoyllysine + Tetrahydrofolate <=> Dihydrolipoylprotein + 5,10-Methylenetetrahydrofolate + Ammonia (R04125, EC 2.1.2.10). Catalysed by glycine cleavage system T protein (aminomethyltransferase): XU06_16795.
Step 3: Dihydrolipoylprotein <=> Lipoylprotein. Dihydrolipoylprotein + NAD+ <=> Lipoylprotein + NADH + H+ (R03815, EC 1.8.1.4). Catalysed by dihydrolipoyl dehydrogenase: XU06_07550, XU06_21785, XU06_29005, XU06_29385.
Step 4: From the substrate of step 2: Glycine + Tetrahydrofolate => Ammonia + 5,10-Methylenetetrahydrofolate. Glycine + Tetrahydrofolate + NAD+ <=> 5,10-Methylenetetrahydrofolate + Ammonia + CO2 + NADH + H+ (R01221, EC 1.4.1.27). Catalysed by glycine cleavage system P protein (glycine dehydrogenase): XU06_15045; dihydrolipoyl dehydrogenase: XU06_07550, XU06_21785, XU06_29005, XU06_29385; glycine cleavage system T protein (aminomethyltransferase): XU06_16795; glycine cleavage system H protein: XU06_15070.

## Further reactions
* Links Enzyme N6-(dihydrolipoyl)lysine + 2-Methylpropanoyl-CoA and [Dihydrolipoyllysine-residue (2-methylpropanoyl)transferase] S-(2-methylpropanoyl)dihydrolipoyllysine. 2-Methylpropanoyl-CoA + Enzyme N6-(dihydrolipoyl)lysine <=> CoA + [Dihydrolipoyllysine-residue (2-methylpropanoyl)transferase] S-(2-methylpropanoyl)dihydrolipoyllysine (R02662, EC 2.3.1.168). Catalysed by 2-oxoisovalerate dehydrogenase E2 component (dihydrolipoyl transacylase): XU06_18695, XU06_29010.
* Links Enzyme N6-(dihydrolipoyl)lysine + (S)-2-Methylbutanoyl-CoA and [Dihydrolipoyllysine-residue (2-methylpropanoyl)transferase] S-(2-methylbutanoyl)dihydrolipoyllysine. (S)-2-Methylbutanoyl-CoA + Enzyme N6-(dihydrolipoyl)lysine <=> CoA + [Dihydrolipoyllysine-residue (2-methylpropanoyl)transferase] S-(2-methylbutanoyl)dihydrolipoyllysine (R03174, EC 2.3.1.168). Catalysed by 2-oxoisovalerate dehydrogenase E2 component (dihydrolipoyl transacylase): XU06_18695, XU06_29010.
* Links Enzyme N6-(dihydrolipoyl)lysine + 3-Methylbutanoyl-CoA and [Dihydrolipoyllysine-residue (2-methylpropanoyl)transferase] S-(3-methylbutanoyl)dihydrolipoyllysine. 3-Methylbutanoyl-CoA + Enzyme N6-(dihydrolipoyl)lysine <=> CoA + [Dihydrolipoyllysine-residue (2-methylpropanoyl)transferase] S-(3-methylbutanoyl)dihydrolipoyllysine (R04097, EC 2.3.1.168). Catalysed by 2-oxoisovalerate dehydrogenase E2 component (dihydrolipoyl transacylase): XU06_18695, XU06_29010.
* 2-Oxoglutarate + Thiamin diphosphate => 3-Carboxy-1-hydroxypropyl-ThPP. 2-Oxoglutarate + Thiamin diphosphate <=> 3-Carboxy-1-hydroxypropyl-ThPP + CO2 (R00621, EC 1.2.4.2). Catalysed by multifunctional 2-oxoglutarate metabolism enzyme: kgd (XU06_19400).
* 3-Carboxy-1-hydroxypropyl-ThPP + Enzyme N6-(lipoyl)lysine <=> [Dihydrolipoyllysine-residue succinyltransferase] S-succinyldihydrolipoyllysine + Thiamin diphosphate (R03316, EC 1.2.4.2). Catalysed by multifunctional 2-oxoglutarate metabolism enzyme: kgd.
* Links Thiamin diphosphate + 3-Methyl-2-oxobutanoic acid and 2-Methyl-1-hydroxypropyl-ThPP. 3-Methyl-2-oxobutanoic acid + Thiamin diphosphate <=> 2-Methyl-1-hydroxypropyl-ThPP + CO2 (R07599, EC 1.2.4.4). Catalysed by 2-oxoisovalerate dehydrogenase E1 component subunit alpha: XU06_18685, XU06_29020; 2-oxoisovalerate dehydrogenase E1 component subunit beta: XU06_18690, XU06_29015.
* Links 2-Methyl-1-hydroxypropyl-ThPP + Enzyme N6-(lipoyl)lysine and Thiamin diphosphate + [Dihydrolipoyllysine-residue (2-methylpropanoyl)transferase] S-(2-methylpropanoyl)dihydrolipoyllysine. 2-Methyl-1-hydroxypropyl-ThPP + Enzyme N6-(lipoyl)lysine <=> [Dihydrolipoyllysine-residue (2-methylpropanoyl)transferase] S-(2-methylpropanoyl)dihydrolipoyllysine + Thiamin diphosphate (R07600, EC 1.2.4.4). Catalysed by 2-oxoisovalerate dehydrogenase E1 component subunit alpha: XU06_18685, XU06_29020; 2-oxoisovalerate dehydrogenase E1 component subunit beta: XU06_18690, XU06_29015.
* Links Thiamin diphosphate + 4-Methyl-2-oxopentanoate and 3-Methyl-1-hydroxybutyl-ThPP. 4-Methyl-2-oxopentanoate + Thiamin diphosphate <=> 3-Methyl-1-hydroxybutyl-ThPP + CO2 (R07601, EC 1.2.4.4). Catalysed by 2-oxoisovalerate dehydrogenase E1 component subunit alpha: XU06_18685, XU06_29020; 2-oxoisovalerate dehydrogenase E1 component subunit beta: XU06_18690, XU06_29015.
* Links 3-Methyl-1-hydroxybutyl-ThPP + Enzyme N6-(lipoyl)lysine and Thiamin diphosphate + [Dihydrolipoyllysine-residue (2-methylpropanoyl)transferase] S-(3-methylbutanoyl)dihydrolipoyllysine. 3-Methyl-1-hydroxybutyl-ThPP + Enzyme N6-(lipoyl)lysine <=> [Dihydrolipoyllysine-residue (2-methylpropanoyl)transferase] S-(3-methylbutanoyl)dihydrolipoyllysine + Thiamin diphosphate (R07602, EC 1.2.4.4). Catalysed by 2-oxoisovalerate dehydrogenase E1 component subunit alpha: XU06_18685, XU06_29020; 2-oxoisovalerate dehydrogenase E1 component subunit beta: XU06_18690, XU06_29015.
* Links Thiamin diphosphate + (S)-3-Methyl-2-oxopentanoic acid and 2-Methyl-1-hydroxybutyl-ThPP. (S)-3-Methyl-2-oxopentanoic acid + Thiamin diphosphate <=> 2-Methyl-1-hydroxybutyl-ThPP + CO2 (R07603, EC 1.2.4.4). Catalysed by 2-oxoisovalerate dehydrogenase E1 component subunit alpha: XU06_18685, XU06_29020; 2-oxoisovalerate dehydrogenase E1 component subunit beta: XU06_18690, XU06_29015.
* Links 2-Methyl-1-hydroxybutyl-ThPP + Enzyme N6-(lipoyl)lysine and Thiamin diphosphate + [Dihydrolipoyllysine-residue (2-methylpropanoyl)transferase] S-(2-methylbutanoyl)dihydrolipoyllysine. 2-Methyl-1-hydroxybutyl-ThPP + Enzyme N6-(lipoyl)lysine <=> [Dihydrolipoyllysine-residue (2-methylpropanoyl)transferase] S-(2-methylbutanoyl)dihydrolipoyllysine + Thiamin diphosphate (R07604, EC 1.2.4.4). Catalysed by 2-oxoisovalerate dehydrogenase E1 component subunit alpha: XU06_18685, XU06_29020; 2-oxoisovalerate dehydrogenase E1 component subunit beta: XU06_18690, XU06_29015.
* [Dihydrolipoyllysine-residue succinyltransferase] S-succinyldihydrolipoyllysine => Succinyl-CoA + Enzyme N6-(dihydrolipoyl)lysine. Succinyl-CoA + Enzyme N6-(dihydrolipoyl)lysine <=> CoA + [Dihydrolipoyllysine-residue succinyltransferase] S-succinyldihydrolipoyllysine (R02570, EC 2.3.1.61). Catalysed by multifunctional 2-oxoglutarate metabolism enzyme: kgd.
* (R)-Lipoate => Lipoyl-AMP. ATP + (R)-Lipoate <=> Diphosphate + Lipoyl-AMP (R07770, EC 6.3.1.20). Catalysed by lipoate---protein ligase: XU06_12525.
* Octanoic acid => [Lipoyl-carrier protein E2]-N6-octanoyl-L-lysine. ATP + Octanoic acid + Lipoyl-carrier protein E2 <=> [Lipoyl-carrier protein E2]-N6-octanoyl-L-lysine + AMP + Diphosphate (R12429, EC 6.3.1.20). Catalysed by lipoate---protein ligase: XU06_12525.
* (R)-Lipoate => Lipoylprotein. ATP + (R)-Lipoate + Glycine cleavage system H <=> Lipoylprotein + AMP + Diphosphate (R12433, EC 6.3.1.20). Catalysed by lipoate---protein ligase: XU06_12525.
* Dihydrolipoate => Dihydrolipoyl-AMP. ATP + Dihydrolipoate <=> Dihydrolipoyl-AMP + Diphosphate (R12434). Catalysed by lipoate---protein ligase: XU06_12525.
* (R)-Lipoate => Enzyme N6-(lipoyl)lysine. ATP + (R)-Lipoate + Lipoyl-carrier protein E2 <=> Enzyme N6-(lipoyl)lysine + AMP + Diphosphate (R12449, EC 6.3.1.20). Catalysed by lipoate---protein ligase: XU06_12525.

## Modules complete in this genome
* Glycine cleavage system (M00621)
* Pyruvate oxidation, pyruvate => acetyl-CoA (M00307)
* Lipoic acid biosynthesis, plants and bacteria, octanoyl-ACP => dihydrolipoyl-E2/H (M00881)
